A KEGG organism pathway
Organism: Helicobacter pylori F16 (Prokaryotes > Bacteria > Campylobacterota > Helicobacter)
The steps and any description are KEGG's general ones. This genome's genes are matched to them by orthology.

Reaction sequence 1:
1. Pantothenate => D-4'-Phosphopantothenate. ATP + Pantothenate <=> ADP + D-4'-Phosphopantothenate (R03018, EC 2.7.1.33). Catalysed by type III pantothenate kinase: HPF16_0502.
2. D-4'-Phosphopantothenate => (R)-4'-Phosphopantothenoyl-L-cysteine. CTP + D-4'-Phosphopantothenate + L-Cysteine <=> CMP + Diphosphate + (R)-4'-Phosphopantothenoyl-L-cysteine (R04231, EC 6.3.2.5). Catalysed by phosphopantothenoylcysteine decarboxylase / phosphopantothenate---cysteine ligase: dfp (HPF16_0520).
3. (R)-4'-Phosphopantothenoyl-L-cysteine => Pantetheine 4'-phosphate. (R)-4'-Phosphopantothenoyl-L-cysteine <=> Pantetheine 4'-phosphate + CO2 (R03269, EC 4.1.1.36). Catalysed by phosphopantothenoylcysteine decarboxylase / phosphopantothenate---cysteine ligase: dfp.
4. Pantetheine 4'-phosphate <=> Dephospho-CoA. ATP + Pantetheine 4'-phosphate <=> Diphosphate + Dephospho-CoA (R03035, EC 2.7.7.3). Catalysed by pantetheine-phosphate adenylyltransferase: coaD (HPF16_1372).
5. Dephospho-CoA => CoA. ATP + Dephospho-CoA <=> ADP + CoA (R00130, EC 2.7.1.24). Catalysed by dephospho-CoA kinase: coaE (HPF16_0529).

Reaction sequence 2 (genes listed for only part of it):
1. L-Valine <=> 3-Methyl-2-oxobutanoic acid. L-Valine + 2-Oxoglutarate <=> 3-Methyl-2-oxobutanoic acid + L-Glutamate (R01214, EC 2.6.1.42). Catalysed by branched-chain amino acid aminotransferase: ilvE (HPF16_1364).
2. 3-Methyl-2-oxobutanoic acid => 2-Dehydropantoate. 5,10-Methylenetetrahydrofolate + 3-Methyl-2-oxobutanoic acid + H2O <=> Tetrahydrofolate + 2-Dehydropantoate (R01226, EC 2.1.2.11). Catalysed by 3-methyl-2-oxobutanoate hydroxymethyltransferase: panB (HPF16_0393).
3. 2-Dehydropantoate <=> (R)-Pantoate. Reaction R02472. No gene is listed for this step.
4. New starting compound: L-Aspartate => beta-Alanine. L-Aspartate <=> beta-Alanine + CO2 (R00489, EC 4.1.1.11). Catalysed by aspartate 1-decarboxylase: panD (HPF16_1286).
5. (R)-Pantoate + beta-Alanine => Pantothenate. ATP + (R)-Pantoate + beta-Alanine <=> AMP + Diphosphate + Pantothenate (R02473, EC 6.3.2.1). Catalysed by pantoate--beta-alanine ligase: panC (HPF16_0006).

Further reactions:
CoA + Apo-[acyl-carrier protein] => Acyl-carrier protein + Adenosine 3',5'-bisphosphate. CoA + Apo-[acyl-carrier protein] <=> Adenosine 3',5'-bisphosphate + Acyl-carrier protein (R01625, EC 2.7.8.7). Catalysed by holo-[acyl-carrier protein] synthase: acpS (HPF16_0554).
(S)-2-Acetolactate => (R)-2,3-Dihydroxy-3-methylbutanoate. (R)-2,3-Dihydroxy-3-methylbutanoate + NADP+ <=> (S)-2-Acetolactate + NADPH + H+ (R04439, EC 1.1.1.86). Catalysed by ketol-acid reductoisomerase: ilvC (HPF16_0338).
Pantetheine => Pantetheine 4'-phosphate. ATP + Pantetheine <=> ADP + Pantetheine 4'-phosphate (R02971, EC 2.7.1.33). Catalysed by type III pantothenate kinase: HPF16_0502.
N-((R)-Pantothenoyl)-L-cysteine => (R)-4'-Phosphopantothenoyl-L-cysteine. ATP + N-((R)-Pantothenoyl)-L-cysteine <=> ADP + (R)-4'-Phosphopantothenoyl-L-cysteine (R04391, EC 2.7.1.33). Catalysed by type III pantothenate kinase: HPF16_0502.

The pathway described above: Pantothenate and CoA biosynthesis - Helicobacter pylori F16
KEGG pathway hef00770
Class: Metabolism > Metabolism of cofactors and vitamins

Modules complete in this genome:
Coenzyme A biosynthesis, pantothenate => CoA (M00120)
